Purine synthesis in Bacillus thuringiensis serovar chinensis CT 43
Subsystem of AGORA2 Bacillus thuringiensis serovar chinensis CT 43, a genome-scale metabolic model of Bacillus thuringiensis serovar chinensis CT 43, version 2.01. It holds 11 reactions and 11 genes.

reaction | equation | compartment | EC | gene rule | PMID
ADSL1r: adenylsuccinate lyase | N6-(1,2-Dicarboxyethyl)-AMP <=> AMP + Fumarate | cytosol | 4.3.2.2 | CT43_RS01600 | -
ADSL2r: adenylosuccinate lyase | (S)-2-[5-Amino-1-(5-phospho-D-ribosyl)imidazole-4-carboxamido]succinate <=> 5-Amino-1-(5-Phospho-D-ribosyl)imidazole-4-carboxamide + Fumarate | cytosol | 4.3.2.2 | CT43_RS01600 | -
AICART: Phosphoribosylaminoimidazolecarboxamide Formyltransferase | 10-Formyltetrahydrofolate + 5-Amino-1-(5-Phospho-D-ribosyl)imidazole-4-carboxamide <=> 5-Formamido-1-(5-phospho-D-ribosyl)imidazole-4-carboxamide + 5,6,7,8-Tetrahydrofolate | cytosol | 2.1.2.3 | 541229.3.276_12.peg | -
IMPC: IMP Cyclohydrolase | H2O + IMP <=> 5-Formamido-1-(5-phospho-D-ribosyl)imidazole-4-carboxamide | cytosol | 2.1.2.3, 3.5.4.10 | 541229.3.276_12.peg | -
GLUPRT: Glutamine Phosphoribosyldiphosphate Amidotransferase | L-glutamine + H2O + 5-Phospho-alpha-D-ribose 1-diphosphate => L-glutamate + Diphosphate + 5-Phospho-beta-D-ribosylamine | cytosol | 2.4.2.14 | 541229.3.273.peg | -
PRAGS: phosphoribosylglycinamide synthetase | ATP + Glycine + 5-Phospho-beta-D-ribosylamine => ADP + N1-(5-Phospho-D-ribosyl)glycinamide + H+ + phosphate | cytosol | 6.3.4.13 | 541229.3.277.peg | -
GARFTi: phosphoribosylglycinamide formyltransferase, irreversible | 10-Formyltetrahydrofolate + N1-(5-Phospho-D-ribosyl)glycinamide => N2-Formyl-N1-(5-phospho-D-ribosyl)glycinamide + H+ + 5,6,7,8-Tetrahydrofolate | cytosol | 2.1.2.2 | 541229.3.275_3.peg | -
PRFGS: Phosphoribosylformylglycinamidine Synthase | ATP + N2-Formyl-N1-(5-phospho-D-ribosyl)glycinamide + L-glutamine + H2O => ADP + 2-(Formamido)-N1-(5-phospho-D-ribosyl)acetamidine + L-glutamate + H+ + phosphate | cytosol | 6.3.5.3 | 541229.3.270_7.peg or 541229.3.271_6.peg or 541229.3.272_5.peg | -
PRAIS: phosphoribosylaminoimidazole synthase | ATP + 2-(Formamido)-N1-(5-phospho-D-ribosyl)acetamidine => ADP + 5-amino-1-(5-phospho-D-ribosyl)imidazole + 2 H+ + phosphate | cytosol | 6.3.3.1 | 541229.3.274_8.peg | -
AIRC4: Phosphoribosylaminoimidazole carboxylase | 5-amino-1-(5-phospho-D-ribosyl)imidazole + ATP + Bicarbonate => 5-amino-1-(5-phospho-D-ribosyl)imidazole-4-carboxylate + ADP + H+ + phosphate | cytosol | 4.1.1.21 | 541229.3.267_9.peg | -
PRASCSi: phosphoribosylaminoimidazolesuccinocarboxamide synthase | 5-amino-1-(5-phospho-D-ribosyl)imidazole-4-carboxylate + L-aspartate + ATP => (S)-2-[5-Amino-1-(5-phospho-D-ribosyl)imidazole-4-carboxamido]succinate + ADP + H+ + phosphate | cytosol | 6.3.2.6 | 541229.3.269_10.peg | -

Genes: CT43_RS01600, 541229.3.276_12.peg, 541229.3.267_9.peg, 541229.3.275_3.peg, 541229.3.273.peg, 541229.3.277.peg, 541229.3.274_8.peg, 541229.3.269_10.peg, 541229.3.270_7.peg, 541229.3.271_6.peg, 541229.3.272_5.peg